Purine catabolism in Cutibacterium acnes TypeIA2 P acn31
Subsystem of AGORA2 Cutibacterium acnes TypeIA2 P acn31, a genome-scale metabolic model of Cutibacterium acnes TypeIA2 P acn31, version 2.01. It holds 13 reactions and 14 genes.

1. 5aizc decarboxylase, EC 4.1.1.21
   5-amino-1-(5-phospho-D-ribosyl)imidazole-4-carboxylate + proton -> 5-amino-1-(5-phospho-D-ribosyl)imidazole + Carbon dioxide  (cytosol)
   Genes: (TIA2EST36_RS08410 and TIA2EST36_RS08415) or TIA2EST36_RS08415 or TIA2EST36_RS08410
   MetaNetX MNXR81638

2. 5-Hydroxyisourate amidohydrolase
   5-Hydroxyisourate + Water <-> 5-Hydroxy-2-oxo-4-ureido-2,5-dihydro-1H-imidazole-5-carboxylate + proton  (cytosol)
   Genes: WP_014166918.1 or TIA2EST36_RS04935

3. Adenosine Deaminase, EC 3.5.4.4
   Adenosine + Water + proton -> Inosine + Ammonium  (cytosol)
   Genes: TIA2EST36_RS11240 or WP_002519568.1
   Rhea 24411; KEGG R01560; MetaNetX MNXR95432

4. Purine-Nucleoside Phosphorylase (Inosine), EC 2.4.2.1, 2.4.2.15
   Inosine + hydrogenphosphate <-> Hypoxanthine + alpha-D-Ribose 1-phosphate  (cytosol)
   Genes: TIA2EST36_RS08505 or WP_002519602.1
   Rhea 27649; KEGG R01863; MetaNetX MNXR103347

5. Purine-Nucleoside Phosphorylase (Deoxyinosine), EC 2.4.2.1, 2.4.2.4
   Deoxyinosine + hydrogenphosphate <-> 2-Deoxy-D-ribose 1-phosphate + Hypoxanthine  (cytosol)
   Genes: TIA2EST36_RS08505 or WP_002519602.1
   Rhea 27753; KEGG R02748; MetaNetX MNXR103348

6. Purine-Nucleoside Phosphorylase (Deoxyadenosine), EC 2.4.2.1
   2-deoxyadenosine + hydrogenphosphate <-> 2-Deoxy-D-ribose 1-phosphate + Adenine  (cytosol)
   Genes: TIA2EST36_RS08505 or WP_002519602.1
   Rhea 27745; KEGG R02557; MetaNetX MNXR103344

7. Purine-Nucleoside Phosphorylase (Deoxyguanosine), EC 2.4.2.1, 2.4.2.4
   Deoxyguanosine + hydrogenphosphate <-> 2-Deoxy-D-ribose 1-phosphate + Guanine  (cytosol)
   Genes: TIA2EST36_RS08505 or WP_002519602.1
   Rhea 27741; KEGG R01969; MetaNetX MNXR103346

8. Guanine Deaminase, EC 3.5.4.3
   Guanine + Water + proton -> Ammonium + Xanthine  (cytosol)
   Genes: TIA2EST36_RS11240 or WP_002519568.1
   Rhea 14668; KEGG R01676; MetaNetX MNXR100464

9. Xanthine phosphoribosyltransferase, reversible, EC 2.4.2.22, 2.4.2.8
   Diphosphate + Xanthosine 5-phosphate <-> 5-Phospho-alpha-D-ribose 1-diphosphate + Xanthine  (cytosol)
   Genes: TIA2EST36_RS01340 or TIA2EST36_RS03155
   MetaNetX MNXR70076

10. Purine-Nucleoside Phosphorylase (Guanosine), EC 2.4.2.1, 2.4.2.15
   Guanosine + hydrogenphosphate <-> Guanine + alpha-D-Ribose 1-phosphate  (cytosol)
   Genes: TIA2EST36_RS08505 or WP_002519602.1
   Rhea 13236; KEGG R02147; MetaNetX MNXR103345

11. Purine nucleoside:orthophosphate ribosyltransferase
   Nebularine + hydrogenphosphate <-> Purine + alpha-D-Ribose 1-phosphate  (cytosol)
   Genes: WP_002519602.1

12. adenosine hydrolase, EC 3.2.2.8
   Adenosine + Water -> Adenine + D-ribose  (cytosol)
   Genes: TIA2EST36_RS10180 or WP_002519490.1
   MetaNetX MNXR68287

13. 5-Nucleotidase (IMP), EC 3.1.3.5, 3.1.3.99
   Water + IMP -> Inosine + hydrogenphosphate  (cytosol)
   Genes: TIA2EST36_RS10280 or TIA2EST36_RS10275
   Rhea 27721; KEGG R01126; MetaNetX MNXR102030

Genes: TIA2EST36_RS08410, TIA2EST36_RS08415, WP_014166918.1, TIA2EST36_RS04935, TIA2EST36_RS11240, WP_002519568.1, TIA2EST36_RS10180, WP_002519490.1, TIA2EST36_RS10280, TIA2EST36_RS10275, WP_002519602.1, TIA2EST36_RS08505, TIA2EST36_RS01340, TIA2EST36_RS03155